Ascorbate and aldarate metabolism in Bacillus cereus (strain 03BB102)
Subsystem of Path2Models BMID000000140681, a genome-scale metabolic model of Bacillus cereus (strain 03BB102). It holds 6 reactions and 9 genes.
The model assigns no subsystems; reactions are grouped by the KEGG pathway of their KEGG reaction, so a group may be only a fragment of its pathway. Arrows are two-way because the pipeline did not curate directions.

1. 2,5-dioxopentanoate:NADP+ 5-oxidoreductase (MNXR5727_i), EC 1.2.1.-, 1.2.1.26, 1.2.1.3
   H2O + NADP(+) + 2,5-dioxopentanoate <-> 2 H(+) + 2-oxoglutarate + NADPH  (intracellular)
   Genes: BCA_1336 or BCA_2912 or BCA_3648

2. 5-Dehydro-4-deoxy-D-glucarate tartronate-semialdehyde-lyase (MNXR2674_i), EC 4.1.2.20
   pyruvate + 2-hydroxy-3-oxopropanoate <-> 5-dehydro-4-deoxy-D-glucarate(2-)  (intracellular)

3. D-Glucarate hydro-lyase (MNXR2675_i), EC 4.2.1.40
   H2O + 5-dehydro-4-deoxy-D-glucarate(2-) <-> D-glucarate  (intracellular)

4. D-Glucuronolactone:NAD+ oxidoreductase (MNXR31570_i), EC 1.2.1.3
   3 H(+) + NADH(2-) + D-glucarate <-> D-glucurono-6,3-lactone + 2 H2O + NAD(+)  (intracellular)
   Genes: BCA_1336 or BCA_2912 or BCA_3648

5. UDP-glucose:NAD+ 6-oxidoreductase (MNXR24865_i), EC 1.1.1.22
   H2O + UDP-D-glucose(2-) + 2 NAD(+) <-> 3 H(+) + 2 NADH(2-) + UDP-alpha-D-glucuronate(3-)  (intracellular)
   Genes: BCA_5330 or BCA_5413 or BCA_A0114 or MetaCyc_GH22_5681_MONOMER or MetaCyc_GH22_5257_MONOMER or MetaCyc_GH22_5339_MONOMER

6. galactarate hydro-lyase (5-dehydro-4-deoxy-D-glucarate-forming) (MNXR2498_i), EC 4.2.1.42
   H2O + 5-dehydro-4-deoxy-D-glucarate(2-) <-> D-galactarate  (intracellular)

Genes: BCA_5330, BCA_5413, BCA_A0114, MetaCyc_GH22_5681_MONOMER, MetaCyc_GH22_5257_MONOMER, MetaCyc_GH22_5339_MONOMER, BCA_1336, BCA_2912, BCA_3648